Organism: Homo sapiens

Pathways:
Cardiolipin Biosynthesis CL(18:1(11Z)/22:6(4Z,7Z,10Z,13Z,16Z,19Z)/22:5(4Z,7Z,10Z,13Z,16Z)/22:5(4Z,7Z,10Z,13Z,16Z)) (SMP28873); Cardiolipin Biosynthesis CL(18:1(11Z)/22:6(4Z,7Z,10Z,13Z,16Z,19Z)/22:5(4Z,7Z,10Z,13Z,16Z)/22:5(7Z,10Z,13Z,16Z,19Z)) (SMP28874); Cardiolipin Biosynthesis CL(18:1(11Z)/22:6(4Z,7Z,10Z,13Z,16Z,19Z)/22:5(4Z,7Z,10Z,13Z,16Z)/22:6(4Z,7Z,10Z,13Z,16Z,19Z)) (SMP28875); Cardiolipin Biosynthesis CL(18:1(11Z)/22:6(4Z,7Z,10Z,13Z,16Z,19Z)/22:5(7Z,10Z,13Z,16Z,19Z)/18:1(11Z)) (SMP28876); Cardiolipin Biosynthesis CL(18:1(11Z)/22:6(4Z,7Z,10Z,13Z,16Z,19Z)/22:5(7Z,10Z,13Z,16Z,19Z)/18:1(9Z)) (SMP28877); Cardiolipin Biosynthesis CL(18:1(11Z)/22:6(4Z,7Z,10Z,13Z,16Z,19Z)/22:5(7Z,10Z,13Z,16Z,19Z)/22:5(4Z,7Z,10Z,13Z,16Z)) (SMP28878); Cardiolipin Biosynthesis CL(18:1(11Z)/22:6(4Z,7Z,10Z,13Z,16Z,19Z)/22:5(7Z,10Z,13Z,16Z,19Z)/22:5(7Z,10Z,13Z,16Z,19Z)) (SMP28879); Cardiolipin Biosynthesis CL(18:1(11Z)/22:6(4Z,7Z,10Z,13Z,16Z,19Z)/22:5(7Z,10Z,13Z,16Z,19Z)/22:6(4Z,7Z,10Z,13Z,16Z,19Z)) (SMP28880); Cardiolipin Biosynthesis CL(18:1(11Z)/22:6(4Z,7Z,10Z,13Z,16Z,19Z)/22:6(4Z,7Z,10Z,13Z,16Z,19Z)/16:0) (SMP28881); Cardiolipin Biosynthesis CL(18:1(11Z)/22:6(4Z,7Z,10Z,13Z,16Z,19Z)/22:6(4Z,7Z,10Z,13Z,16Z,19Z)/16:1(9Z)) (SMP28882); Cardiolipin Biosynthesis CL(18:1(11Z)/22:6(4Z,7Z,10Z,13Z,16Z,19Z)/22:6(4Z,7Z,10Z,13Z,16Z,19Z)/18:0) (SMP28883); Cardiolipin Biosynthesis CL(18:1(11Z)/22:6(4Z,7Z,10Z,13Z,16Z,19Z)/22:6(4Z,7Z,10Z,13Z,16Z,19Z)/18:1(11Z)) (SMP28884); Cardiolipin Biosynthesis CL(18:1(11Z)/22:6(4Z,7Z,10Z,13Z,16Z,19Z)/22:6(4Z,7Z,10Z,13Z,16Z,19Z)/18:1(9Z)) (SMP28885); Cardiolipin Biosynthesis CL(18:1(11Z)/22:6(4Z,7Z,10Z,13Z,16Z,19Z)/22:6(4Z,7Z,10Z,13Z,16Z,19Z)/18:2(9Z,12Z)) (SMP28886); Cardiolipin Biosynthesis CL(18:1(11Z)/22:6(4Z,7Z,10Z,13Z,16Z,19Z)/22:6(4Z,7Z,10Z,13Z,16Z,19Z)/20:4(5Z,8Z,11Z,14Z)) (SMP28887); Cardiolipin Biosynthesis CL(18:1(11Z)/22:6(4Z,7Z,10Z,13Z,16Z,19Z)/22:6(4Z,7Z,10Z,13Z,16Z,19Z)/22:5(4Z,7Z,10Z,13Z,16Z)) (SMP28888); Cardiolipin Biosynthesis CL(18:1(11Z)/22:6(4Z,7Z,10Z,13Z,16Z,19Z)/22:6(4Z,7Z,10Z,13Z,16Z,19Z)/22:5(7Z,10Z,13Z,16Z,19Z)) (SMP28889); Cardiolipin Biosynthesis CL(18:1(11Z)/22:6(4Z,7Z,10Z,13Z,16Z,19Z)/22:6(4Z,7Z,10Z,13Z,16Z,19Z)/22:6(4Z,7Z,10Z,13Z,16Z,19Z)) (SMP28890); Cardiolipin Biosynthesis CL(18:1(9Z)/16:0/18:1(9Z)/16:0) (SMP28891); Cardiolipin Biosynthesis CL(18:1(9Z)/16:0/18:1(9Z)/16:1(9Z)) (SMP28892); Cardiolipin Biosynthesis CL(18:1(9Z)/16:0/18:1(9Z)/18:0) (SMP28893); Cardiolipin Biosynthesis CL(18:1(9Z)/16:0/18:1(9Z)/18:1(11Z)) (SMP28894); Cardiolipin Biosynthesis CL(18:1(9Z)/16:0/18:1(9Z)/18:1(9Z)) (SMP28895); Cardiolipin Biosynthesis CL(18:1(9Z)/16:0/18:1(9Z)/18:2(9Z,12Z)) (SMP28896); Cardiolipin Biosynthesis CL(18:1(9Z)/16:0/18:1(9Z)/20:4(5Z,8Z,11Z,14Z)) (SMP28897); Cardiolipin Biosynthesis CL(18:1(9Z)/16:0/18:1(9Z)/22:5(4Z,7Z,10Z,13Z,16Z)) (SMP28898); Cardiolipin Biosynthesis CL(18:1(9Z)/16:0/18:1(9Z)/22:5(7Z,10Z,13Z,16Z,19Z)) (SMP28899); Cardiolipin Biosynthesis CL(18:1(9Z)/16:0/18:1(9Z)/22:6(4Z,7Z,10Z,13Z,16Z,19Z)) (SMP28900); Cardiolipin Biosynthesis CL(18:1(9Z)/16:0/18:2(9Z,12Z)/16:0) (SMP28901); Cardiolipin Biosynthesis CL(18:1(9Z)/16:0/18:2(9Z,12Z)/18:1(11Z)) (SMP28902); Cardiolipin Biosynthesis CL(18:1(9Z)/16:0/18:2(9Z,12Z)/18:1(9Z)) (SMP28903); Cardiolipin Biosynthesis CL(18:1(9Z)/16:0/18:2(9Z,12Z)/18:2(9Z,12Z)) (SMP28904); Cardiolipin Biosynthesis CL(18:1(9Z)/16:0/20:4(5Z,8Z,11Z,14Z)/16:0) (SMP28905); Cardiolipin Biosynthesis CL(18:1(9Z)/16:0/20:4(5Z,8Z,11Z,14Z)/18:1(11Z)) (SMP28906); Cardiolipin Biosynthesis CL(18:1(9Z)/16:0/20:4(5Z,8Z,11Z,14Z)/18:1(9Z)) (SMP28907); Cardiolipin Biosynthesis CL(18:1(9Z)/16:0/20:4(5Z,8Z,11Z,14Z)/20:4(5Z,8Z,11Z,14Z)) (SMP28908); Cardiolipin Biosynthesis CL(18:1(9Z)/16:0/22:5(4Z,7Z,10Z,13Z,16Z)/16:0) (SMP28909); Cardiolipin Biosynthesis CL(18:1(9Z)/16:0/22:5(4Z,7Z,10Z,13Z,16Z)/18:1(11Z)) (SMP28910); Cardiolipin Biosynthesis CL(18:1(9Z)/16:0/22:5(4Z,7Z,10Z,13Z,16Z)/18:1(9Z)) (SMP28911); Cardiolipin Biosynthesis CL(18:1(9Z)/16:0/22:5(4Z,7Z,10Z,13Z,16Z)/22:5(4Z,7Z,10Z,13Z,16Z)) (SMP28912); Cardiolipin Biosynthesis CL(18:1(9Z)/16:0/22:5(4Z,7Z,10Z,13Z,16Z)/22:5(7Z,10Z,13Z,16Z,19Z)) (SMP28913); Cardiolipin Biosynthesis CL(18:1(9Z)/16:0/22:5(7Z,10Z,13Z,16Z,19Z)/16:0) (SMP28914); Cardiolipin Biosynthesis CL(18:1(9Z)/16:0/22:5(7Z,10Z,13Z,16Z,19Z)/18:1(11Z)) (SMP28915); Cardiolipin Biosynthesis CL(18:1(9Z)/16:0/22:5(7Z,10Z,13Z,16Z,19Z)/18:1(9Z)) (SMP28916); Cardiolipin Biosynthesis CL(18:1(9Z)/16:0/22:5(7Z,10Z,13Z,16Z,19Z)/22:5(4Z,7Z,10Z,13Z,16Z)) (SMP28917); Cardiolipin Biosynthesis CL(18:1(9Z)/16:0/22:5(7Z,10Z,13Z,16Z,19Z)/22:5(7Z,10Z,13Z,16Z,19Z)) (SMP28918); Cardiolipin Biosynthesis CL(18:1(9Z)/16:0/22:6(4Z,7Z,10Z,13Z,16Z,19Z)/16:0) (SMP28919); Cardiolipin Biosynthesis CL(18:1(9Z)/16:0/22:6(4Z,7Z,10Z,13Z,16Z,19Z)/18:1(11Z)) (SMP28920); Cardiolipin Biosynthesis CL(18:1(9Z)/16:0/22:6(4Z,7Z,10Z,13Z,16Z,19Z)/18:1(9Z)) (SMP28921); Cardiolipin Biosynthesis CL(18:1(9Z)/16:0/22:6(4Z,7Z,10Z,13Z,16Z,19Z)/22:6(4Z,7Z,10Z,13Z,16Z,19Z)) (SMP28922); Cardiolipin Biosynthesis CL(18:1(9Z)/16:1(9Z)/18:1(9Z)/16:1(9Z)) (SMP28923); Cardiolipin Biosynthesis CL(18:1(9Z)/16:1(9Z)/18:1(9Z)/18:1(11Z)) (SMP28924); Cardiolipin Biosynthesis CL(18:1(9Z)/16:1(9Z)/18:1(9Z)/18:1(9Z)) (SMP28925); Cardiolipin Biosynthesis CL(18:1(9Z)/16:1(9Z)/18:1(9Z)/18:2(9Z,12Z)) (SMP28926); Cardiolipin Biosynthesis CL(18:1(9Z)/16:1(9Z)/18:1(9Z)/20:4(5Z,8Z,11Z,14Z)) (SMP28927); Cardiolipin Biosynthesis CL(18:1(9Z)/16:1(9Z)/18:1(9Z)/22:5(4Z,7Z,10Z,13Z,16Z)) (SMP28928); Cardiolipin Biosynthesis CL(18:1(9Z)/16:1(9Z)/18:1(9Z)/22:5(7Z,10Z,13Z,16Z,19Z)) (SMP28929); Cardiolipin Biosynthesis CL(18:1(9Z)/16:1(9Z)/18:1(9Z)/22:6(4Z,7Z,10Z,13Z,16Z,19Z)) (SMP28930); Cardiolipin Biosynthesis CL(18:1(9Z)/16:1(9Z)/18:2(9Z,12Z)/16:1(9Z)) (SMP28931); Cardiolipin Biosynthesis CL(18:1(9Z)/16:1(9Z)/18:2(9Z,12Z)/18:1(11Z)) (SMP28932); Cardiolipin Biosynthesis CL(18:1(9Z)/16:1(9Z)/18:2(9Z,12Z)/18:1(9Z)) (SMP28933); Cardiolipin Biosynthesis CL(18:1(9Z)/16:1(9Z)/18:2(9Z,12Z)/18:2(9Z,12Z)) (SMP28934); Cardiolipin Biosynthesis CL(18:1(9Z)/16:1(9Z)/20:4(5Z,8Z,11Z,14Z)/16:1(9Z)) (SMP28935); Cardiolipin Biosynthesis CL(18:1(9Z)/16:1(9Z)/20:4(5Z,8Z,11Z,14Z)/18:1(11Z)) (SMP28936); Cardiolipin Biosynthesis CL(18:1(9Z)/16:1(9Z)/20:4(5Z,8Z,11Z,14Z)/18:1(9Z)) (SMP28937); Cardiolipin Biosynthesis CL(18:1(9Z)/16:1(9Z)/20:4(5Z,8Z,11Z,14Z)/20:4(5Z,8Z,11Z,14Z)) (SMP28938); Cardiolipin Biosynthesis CL(18:1(9Z)/16:1(9Z)/22:5(4Z,7Z,10Z,13Z,16Z)/16:1(9Z)) (SMP28939); Cardiolipin Biosynthesis CL(18:1(9Z)/16:1(9Z)/22:5(4Z,7Z,10Z,13Z,16Z)/18:1(11Z)) (SMP28940); Cardiolipin Biosynthesis CL(18:1(9Z)/16:1(9Z)/22:5(4Z,7Z,10Z,13Z,16Z)/18:1(9Z)) (SMP28941); Cardiolipin Biosynthesis CL(18:1(9Z)/16:1(9Z)/22:5(4Z,7Z,10Z,13Z,16Z)/22:5(4Z,7Z,10Z,13Z,16Z)) (SMP28942); Cardiolipin Biosynthesis CL(18:1(9Z)/16:1(9Z)/22:5(4Z,7Z,10Z,13Z,16Z)/22:5(7Z,10Z,13Z,16Z,19Z)) (SMP28943); Cardiolipin Biosynthesis CL(18:1(9Z)/16:1(9Z)/22:5(7Z,10Z,13Z,16Z,19Z)/16:1(9Z)) (SMP28944); Cardiolipin Biosynthesis CL(18:1(9Z)/16:1(9Z)/22:5(7Z,10Z,13Z,16Z,19Z)/18:1(11Z)) (SMP28945); Cardiolipin Biosynthesis CL(18:1(9Z)/16:1(9Z)/22:5(7Z,10Z,13Z,16Z,19Z)/18:1(9Z)) (SMP28946); Cardiolipin Biosynthesis CL(18:1(9Z)/16:1(9Z)/22:5(7Z,10Z,13Z,16Z,19Z)/22:5(4Z,7Z,10Z,13Z,16Z)) (SMP28947); Cardiolipin Biosynthesis CL(18:1(9Z)/16:1(9Z)/22:5(7Z,10Z,13Z,16Z,19Z)/22:5(7Z,10Z,13Z,16Z,19Z)) (SMP28948); Cardiolipin Biosynthesis CL(18:1(9Z)/16:1(9Z)/22:6(4Z,7Z,10Z,13Z,16Z,19Z)/16:1(9Z)) (SMP28949); Cardiolipin Biosynthesis CL(18:1(9Z)/16:1(9Z)/22:6(4Z,7Z,10Z,13Z,16Z,19Z)/18:1(11Z)) (SMP28950); Cardiolipin Biosynthesis CL(18:1(9Z)/16:1(9Z)/22:6(4Z,7Z,10Z,13Z,16Z,19Z)/18:1(9Z)) (SMP28951); Cardiolipin Biosynthesis CL(18:1(9Z)/16:1(9Z)/22:6(4Z,7Z,10Z,13Z,16Z,19Z)/22:6(4Z,7Z,10Z,13Z,16Z,19Z)) (SMP28952); Cardiolipin Biosynthesis CL(18:1(9Z)/18:0/18:1(9Z)/16:1(9Z)) (SMP28953); Cardiolipin Biosynthesis CL(18:1(9Z)/18:0/18:1(9Z)/18:0) (SMP28954); Cardiolipin Biosynthesis CL(18:1(9Z)/18:0/18:1(9Z)/18:1(11Z)) (SMP28955); Cardiolipin Biosynthesis CL(18:1(9Z)/18:0/18:1(9Z)/18:1(9Z)) (SMP28956); Cardiolipin Biosynthesis CL(18:1(9Z)/18:0/18:1(9Z)/18:2(9Z,12Z)) (SMP28957); Cardiolipin Biosynthesis CL(18:1(9Z)/18:0/18:1(9Z)/20:4(5Z,8Z,11Z,14Z)) (SMP28958); Cardiolipin Biosynthesis CL(18:1(9Z)/18:0/18:1(9Z)/22:5(4Z,7Z,10Z,13Z,16Z)) (SMP28959); Cardiolipin Biosynthesis CL(18:1(9Z)/18:0/18:1(9Z)/22:5(7Z,10Z,13Z,16Z,19Z)) (SMP28960); Cardiolipin Biosynthesis CL(18:1(9Z)/18:0/18:1(9Z)/22:6(4Z,7Z,10Z,13Z,16Z,19Z)) (SMP28961); Cardiolipin Biosynthesis CL(18:1(9Z)/18:0/18:2(9Z,12Z)/18:0) (SMP28962); Cardiolipin Biosynthesis CL(18:1(9Z)/18:0/18:2(9Z,12Z)/18:1(11Z)) (SMP28963); Cardiolipin Biosynthesis CL(18:1(9Z)/18:0/18:2(9Z,12Z)/18:1(9Z)) (SMP28964); Cardiolipin Biosynthesis CL(18:1(9Z)/18:0/18:2(9Z,12Z)/18:2(9Z,12Z)) (SMP28965); Cardiolipin Biosynthesis CL(18:1(9Z)/18:0/20:4(5Z,8Z,11Z,14Z)/18:0) (SMP28966); Cardiolipin Biosynthesis CL(18:1(9Z)/18:0/20:4(5Z,8Z,11Z,14Z)/18:1(11Z)) (SMP28967); Cardiolipin Biosynthesis CL(18:1(9Z)/18:0/20:4(5Z,8Z,11Z,14Z)/18:1(9Z)) (SMP28968); Cardiolipin Biosynthesis CL(18:1(9Z)/18:0/20:4(5Z,8Z,11Z,14Z)/20:4(5Z,8Z,11Z,14Z)) (SMP28969); Cardiolipin Biosynthesis CL(18:1(9Z)/18:0/22:5(4Z,7Z,10Z,13Z,16Z)/18:0) (SMP28970); Cardiolipin Biosynthesis CL(18:1(9Z)/18:0/22:5(4Z,7Z,10Z,13Z,16Z)/18:1(11Z)) (SMP28971); Cardiolipin Biosynthesis CL(18:1(9Z)/18:0/22:5(4Z,7Z,10Z,13Z,16Z)/18:1(9Z)) (SMP28972); Cardiolipin Biosynthesis CL(18:1(9Z)/18:0/22:5(4Z,7Z,10Z,13Z,16Z)/22:5(4Z,7Z,10Z,13Z,16Z)) (SMP28973); Cardiolipin Biosynthesis CL(18:1(9Z)/18:0/22:5(4Z,7Z,10Z,13Z,16Z)/22:5(7Z,10Z,13Z,16Z,19Z)) (SMP28974); Cardiolipin Biosynthesis CL(18:1(9Z)/18:0/22:5(7Z,10Z,13Z,16Z,19Z)/18:0) (SMP28975); Cardiolipin Biosynthesis CL(18:1(9Z)/18:0/22:5(7Z,10Z,13Z,16Z,19Z)/18:1(11Z)) (SMP28976); Cardiolipin Biosynthesis CL(18:1(9Z)/18:0/22:5(7Z,10Z,13Z,16Z,19Z)/18:1(9Z)) (SMP28977); Cardiolipin Biosynthesis CL(18:1(9Z)/18:0/22:5(7Z,10Z,13Z,16Z,19Z)/22:5(4Z,7Z,10Z,13Z,16Z)) (SMP28978); Cardiolipin Biosynthesis CL(18:1(9Z)/18:0/22:5(7Z,10Z,13Z,16Z,19Z)/22:5(7Z,10Z,13Z,16Z,19Z)) (SMP28979); Cardiolipin Biosynthesis CL(18:1(9Z)/18:0/22:6(4Z,7Z,10Z,13Z,16Z,19Z)/18:0) (SMP28980); Cardiolipin Biosynthesis CL(18:1(9Z)/18:0/22:6(4Z,7Z,10Z,13Z,16Z,19Z)/18:1(11Z)) (SMP28981); Cardiolipin Biosynthesis CL(18:1(9Z)/18:0/22:6(4Z,7Z,10Z,13Z,16Z,19Z)/18:1(9Z)) (SMP28982); Cardiolipin Biosynthesis CL(18:1(9Z)/18:0/22:6(4Z,7Z,10Z,13Z,16Z,19Z)/22:6(4Z,7Z,10Z,13Z,16Z,19Z)) (SMP28983); Cardiolipin Biosynthesis CL(18:1(9Z)/18:1(11Z)/18:1(9Z)/18:1(11Z)) (SMP28984); Cardiolipin Biosynthesis CL(18:1(9Z)/18:1(11Z)/18:1(9Z)/18:1(9Z)) (SMP28985); Cardiolipin Biosynthesis CL(18:1(9Z)/18:1(11Z)/18:1(9Z)/18:2(9Z,12Z)) (SMP28986); Cardiolipin Biosynthesis CL(18:1(9Z)/18:1(11Z)/18:1(9Z)/20:4(5Z,8Z,11Z,14Z)) (SMP28987); Cardiolipin Biosynthesis CL(18:1(9Z)/18:1(11Z)/18:1(9Z)/22:5(4Z,7Z,10Z,13Z,16Z)) (SMP28988); Cardiolipin Biosynthesis CL(18:1(9Z)/18:1(11Z)/18:1(9Z)/22:5(7Z,10Z,13Z,16Z,19Z)) (SMP28989); Cardiolipin Biosynthesis CL(18:1(9Z)/18:1(11Z)/18:1(9Z)/22:6(4Z,7Z,10Z,13Z,16Z,19Z)) (SMP28990); Cardiolipin Biosynthesis CL(18:1(9Z)/18:1(11Z)/18:2(9Z,12Z)/16:0) (SMP28991); Cardiolipin Biosynthesis CL(18:1(9Z)/18:1(11Z)/18:2(9Z,12Z)/16:1(9Z)) (SMP28992); Cardiolipin Biosynthesis CL(18:1(9Z)/18:1(11Z)/18:2(9Z,12Z)/18:0) (SMP28993); Cardiolipin Biosynthesis CL(18:1(9Z)/18:1(11Z)/18:2(9Z,12Z)/18:1(11Z)) (SMP28994); Cardiolipin Biosynthesis CL(18:1(9Z)/18:1(11Z)/18:2(9Z,12Z)/18:1(9Z)) (SMP28995); Cardiolipin Biosynthesis CL(18:1(9Z)/18:1(11Z)/18:2(9Z,12Z)/18:2(9Z,12Z)) (SMP28996); Cardiolipin Biosynthesis CL(18:1(9Z)/18:1(11Z)/18:2(9Z,12Z)/20:4(5Z,8Z,11Z,14Z)) (SMP28997); Cardiolipin Biosynthesis CL(18:1(9Z)/18:1(11Z)/18:2(9Z,12Z)/22:5(4Z,7Z,10Z,13Z,16Z)) (SMP28998); Cardiolipin Biosynthesis CL(18:1(9Z)/18:1(11Z)/18:2(9Z,12Z)/22:5(7Z,10Z,13Z,16Z,19Z)) (SMP28999); Cardiolipin Biosynthesis CL(18:1(9Z)/18:1(11Z)/18:2(9Z,12Z)/22:6(4Z,7Z,10Z,13Z,16Z,19Z)) (SMP29000); Cardiolipin Biosynthesis CL(18:1(9Z)/18:1(11Z)/20:4(5Z,8Z,11Z,14Z)/16:0) (SMP29001); Cardiolipin Biosynthesis CL(18:1(9Z)/18:1(11Z)/20:4(5Z,8Z,11Z,14Z)/16:1(9Z)) (SMP29002); Cardiolipin Biosynthesis CL(18:1(9Z)/18:1(11Z)/20:4(5Z,8Z,11Z,14Z)/18:0) (SMP29003); Cardiolipin Biosynthesis CL(18:1(9Z)/18:1(11Z)/20:4(5Z,8Z,11Z,14Z)/18:1(11Z)) (SMP29004); Cardiolipin Biosynthesis CL(18:1(9Z)/18:1(11Z)/20:4(5Z,8Z,11Z,14Z)/18:1(9Z)) (SMP29005); Cardiolipin Biosynthesis CL(18:1(9Z)/18:1(11Z)/20:4(5Z,8Z,11Z,14Z)/18:2(9Z,12Z)) (SMP29006); Cardiolipin Biosynthesis CL(18:1(9Z)/18:1(11Z)/20:4(5Z,8Z,11Z,14Z)/20:4(5Z,8Z,11Z,14Z)) (SMP29007); Cardiolipin Biosynthesis CL(18:1(9Z)/18:1(11Z)/20:4(5Z,8Z,11Z,14Z)/22:5(4Z,7Z,10Z,13Z,16Z)) (SMP29008); Cardiolipin Biosynthesis CL(18:1(9Z)/18:1(11Z)/20:4(5Z,8Z,11Z,14Z)/22:5(7Z,10Z,13Z,16Z,19Z)) (SMP29009); Cardiolipin Biosynthesis CL(18:1(9Z)/18:1(11Z)/20:4(5Z,8Z,11Z,14Z)/22:6(4Z,7Z,10Z,13Z,16Z,19Z)) (SMP29010); Cardiolipin Biosynthesis CL(18:1(9Z)/18:1(11Z)/22:5(4Z,7Z,10Z,13Z,16Z)/16:0) (SMP29011); Cardiolipin Biosynthesis CL(18:1(9Z)/18:1(11Z)/22:5(4Z,7Z,10Z,13Z,16Z)/16:1(9Z)) (SMP29012); Cardiolipin Biosynthesis CL(18:1(9Z)/18:1(11Z)/22:5(4Z,7Z,10Z,13Z,16Z)/18:0) (SMP29013); Cardiolipin Biosynthesis CL(18:1(9Z)/18:1(11Z)/22:5(4Z,7Z,10Z,13Z,16Z)/18:1(11Z)) (SMP29014); Cardiolipin Biosynthesis CL(18:1(9Z)/18:1(11Z)/22:5(4Z,7Z,10Z,13Z,16Z)/18:1(9Z)) (SMP29015); Cardiolipin Biosynthesis CL(18:1(9Z)/18:1(11Z)/22:5(4Z,7Z,10Z,13Z,16Z)/18:2(9Z,12Z)) (SMP29016); Cardiolipin Biosynthesis CL(18:1(9Z)/18:1(11Z)/22:5(4Z,7Z,10Z,13Z,16Z)/20:4(5Z,8Z,11Z,14Z)) (SMP29017); Cardiolipin Biosynthesis CL(18:1(9Z)/18:1(11Z)/22:5(4Z,7Z,10Z,13Z,16Z)/22:5(4Z,7Z,10Z,13Z,16Z)) (SMP29018); Cardiolipin Biosynthesis CL(18:1(9Z)/18:1(11Z)/22:5(4Z,7Z,10Z,13Z,16Z)/22:5(7Z,10Z,13Z,16Z,19Z)) (SMP29019); Cardiolipin Biosynthesis CL(18:1(9Z)/18:1(11Z)/22:5(4Z,7Z,10Z,13Z,16Z)/22:6(4Z,7Z,10Z,13Z,16Z,19Z)) (SMP29020); Cardiolipin Biosynthesis CL(18:1(9Z)/18:1(11Z)/22:5(7Z,10Z,13Z,16Z,19Z)/16:0) (SMP29021); Cardiolipin Biosynthesis CL(18:1(9Z)/18:1(11Z)/22:5(7Z,10Z,13Z,16Z,19Z)/16:1(9Z)) (SMP29022); Cardiolipin Biosynthesis CL(18:1(9Z)/18:1(11Z)/22:5(7Z,10Z,13Z,16Z,19Z)/18:0) (SMP29023); Cardiolipin Biosynthesis CL(18:1(9Z)/18:1(11Z)/22:5(7Z,10Z,13Z,16Z,19Z)/18:1(11Z)) (SMP29024); Cardiolipin Biosynthesis CL(18:1(9Z)/18:1(11Z)/22:5(7Z,10Z,13Z,16Z,19Z)/18:1(9Z)) (SMP29025); Cardiolipin Biosynthesis CL(18:1(9Z)/18:1(11Z)/22:5(7Z,10Z,13Z,16Z,19Z)/18:2(9Z,12Z)) (SMP29026); Cardiolipin Biosynthesis CL(18:1(9Z)/18:1(11Z)/22:5(7Z,10Z,13Z,16Z,19Z)/20:4(5Z,8Z,11Z,14Z)) (SMP29027); Cardiolipin Biosynthesis CL(18:1(9Z)/18:1(11Z)/22:5(7Z,10Z,13Z,16Z,19Z)/22:5(4Z,7Z,10Z,13Z,16Z)) (SMP29028); Cardiolipin Biosynthesis CL(18:1(9Z)/18:1(11Z)/22:5(7Z,10Z,13Z,16Z,19Z)/22:5(7Z,10Z,13Z,16Z,19Z)) (SMP29029); Cardiolipin Biosynthesis CL(18:1(9Z)/18:1(11Z)/22:5(7Z,10Z,13Z,16Z,19Z)/22:6(4Z,7Z,10Z,13Z,16Z,19Z)) (SMP29030); Cardiolipin Biosynthesis CL(18:1(9Z)/18:1(11Z)/22:6(4Z,7Z,10Z,13Z,16Z,19Z)/16:0) (SMP29031); Cardiolipin Biosynthesis CL(18:1(9Z)/18:1(11Z)/22:6(4Z,7Z,10Z,13Z,16Z,19Z)/16:1(9Z)) (SMP29032); Cardiolipin Biosynthesis CL(18:1(9Z)/18:1(11Z)/22:6(4Z,7Z,10Z,13Z,16Z,19Z)/18:0) (SMP29033); Cardiolipin Biosynthesis CL(18:1(9Z)/18:1(11Z)/22:6(4Z,7Z,10Z,13Z,16Z,19Z)/18:1(11Z)) (SMP29034); Cardiolipin Biosynthesis CL(18:1(9Z)/18:1(11Z)/22:6(4Z,7Z,10Z,13Z,16Z,19Z)/18:1(9Z)) (SMP29035); Cardiolipin Biosynthesis CL(18:1(9Z)/18:1(11Z)/22:6(4Z,7Z,10Z,13Z,16Z,19Z)/18:2(9Z,12Z)) (SMP29036); Cardiolipin Biosynthesis CL(18:1(9Z)/18:1(11Z)/22:6(4Z,7Z,10Z,13Z,16Z,19Z)/20:4(5Z,8Z,11Z,14Z)) (SMP29037); Cardiolipin Biosynthesis CL(18:1(9Z)/18:1(11Z)/22:6(4Z,7Z,10Z,13Z,16Z,19Z)/22:5(4Z,7Z,10Z,13Z,16Z)) (SMP29038); Cardiolipin Biosynthesis CL(18:1(9Z)/18:1(11Z)/22:6(4Z,7Z,10Z,13Z,16Z,19Z)/22:5(7Z,10Z,13Z,16Z,19Z)) (SMP29039); Cardiolipin Biosynthesis CL(18:1(9Z)/18:1(11Z)/22:6(4Z,7Z,10Z,13Z,16Z,19Z)/22:6(4Z,7Z,10Z,13Z,16Z,19Z)) (SMP29040); Cardiolipin Biosynthesis CL(18:1(9Z)/18:1(9Z)/18:1(9Z)/18:1(9Z)) (SMP29041); Cardiolipin Biosynthesis CL(18:1(9Z)/18:1(9Z)/18:1(9Z)/18:2(9Z,12Z)) (SMP29042); Cardiolipin Biosynthesis CL(18:1(9Z)/18:1(9Z)/18:1(9Z)/20:4(5Z,8Z,11Z,14Z)) (SMP29043); Cardiolipin Biosynthesis CL(18:1(9Z)/18:1(9Z)/18:1(9Z)/22:5(4Z,7Z,10Z,13Z,16Z)) (SMP29044); Cardiolipin Biosynthesis CL(18:1(9Z)/18:1(9Z)/18:1(9Z)/22:5(7Z,10Z,13Z,16Z,19Z)) (SMP29045); Cardiolipin Biosynthesis CL(18:1(9Z)/18:1(9Z)/18:1(9Z)/22:6(4Z,7Z,10Z,13Z,16Z,19Z)) (SMP29046); Cardiolipin Biosynthesis CL(18:1(9Z)/18:1(9Z)/18:2(9Z,12Z)/16:0) (SMP29047); Cardiolipin Biosynthesis CL(18:1(9Z)/18:1(9Z)/18:2(9Z,12Z)/16:1(9Z)) (SMP29048); Cardiolipin Biosynthesis CL(18:1(9Z)/18:1(9Z)/18:2(9Z,12Z)/18:0) (SMP29049); Cardiolipin Biosynthesis CL(18:1(9Z)/18:1(9Z)/18:2(9Z,12Z)/18:1(11Z)) (SMP29050); Cardiolipin Biosynthesis CL(18:1(9Z)/18:1(9Z)/18:2(9Z,12Z)/18:1(9Z)) (SMP29051); Cardiolipin Biosynthesis CL(18:1(9Z)/18:1(9Z)/18:2(9Z,12Z)/18:2(9Z,12Z)) (SMP29052); Cardiolipin Biosynthesis CL(18:1(9Z)/18:1(9Z)/18:2(9Z,12Z)/20:4(5Z,8Z,11Z,14Z)) (SMP29053); Cardiolipin Biosynthesis CL(18:1(9Z)/18:1(9Z)/18:2(9Z,12Z)/22:5(4Z,7Z,10Z,13Z,16Z)) (SMP29054); Cardiolipin Biosynthesis CL(18:1(9Z)/18:1(9Z)/18:2(9Z,12Z)/22:5(7Z,10Z,13Z,16Z,19Z)) (SMP29055); Cardiolipin Biosynthesis CL(18:1(9Z)/18:1(9Z)/18:2(9Z,12Z)/22:6(4Z,7Z,10Z,13Z,16Z,19Z)) (SMP29056); Cardiolipin Biosynthesis CL(18:1(9Z)/18:1(9Z)/20:4(5Z,8Z,11Z,14Z)/16:0) (SMP29057); Cardiolipin Biosynthesis CL(18:1(9Z)/18:1(9Z)/20:4(5Z,8Z,11Z,14Z)/16:1(9Z)) (SMP29058); Cardiolipin Biosynthesis CL(18:1(9Z)/18:1(9Z)/20:4(5Z,8Z,11Z,14Z)/18:0) (SMP29059); Cardiolipin Biosynthesis CL(18:1(9Z)/18:1(9Z)/20:4(5Z,8Z,11Z,14Z)/18:1(11Z)) (SMP29060); Cardiolipin Biosynthesis CL(18:1(9Z)/18:1(9Z)/20:4(5Z,8Z,11Z,14Z)/18:1(9Z)) (SMP29061); Cardiolipin Biosynthesis CL(18:1(9Z)/18:1(9Z)/20:4(5Z,8Z,11Z,14Z)/18:2(9Z,12Z)) (SMP29062); Cardiolipin Biosynthesis CL(18:1(9Z)/18:1(9Z)/20:4(5Z,8Z,11Z,14Z)/20:4(5Z,8Z,11Z,14Z)) (SMP29063); Cardiolipin Biosynthesis CL(18:1(9Z)/18:1(9Z)/20:4(5Z,8Z,11Z,14Z)/22:5(4Z,7Z,10Z,13Z,16Z)) (SMP29064); Cardiolipin Biosynthesis CL(18:1(9Z)/18:1(9Z)/20:4(5Z,8Z,11Z,14Z)/22:5(7Z,10Z,13Z,16Z,19Z)) (SMP29065); Cardiolipin Biosynthesis CL(18:1(9Z)/18:1(9Z)/20:4(5Z,8Z,11Z,14Z)/22:6(4Z,7Z,10Z,13Z,16Z,19Z)) (SMP29066); Cardiolipin Biosynthesis CL(18:1(9Z)/18:1(9Z)/22:5(4Z,7Z,10Z,13Z,16Z)/16:0) (SMP29067); Cardiolipin Biosynthesis CL(18:1(9Z)/18:1(9Z)/22:5(4Z,7Z,10Z,13Z,16Z)/16:1(9Z)) (SMP29068); Cardiolipin Biosynthesis CL(18:1(9Z)/18:1(9Z)/22:5(4Z,7Z,10Z,13Z,16Z)/18:0) (SMP29069); Cardiolipin Biosynthesis CL(18:1(9Z)/18:1(9Z)/22:5(4Z,7Z,10Z,13Z,16Z)/18:1(11Z)) (SMP29070); Cardiolipin Biosynthesis CL(18:1(9Z)/18:1(9Z)/22:5(4Z,7Z,10Z,13Z,16Z)/18:1(9Z)) (SMP29071); Cardiolipin Biosynthesis CL(18:1(9Z)/18:1(9Z)/22:5(4Z,7Z,10Z,13Z,16Z)/18:2(9Z,12Z)) (SMP29072); Cardiolipin Biosynthesis CL(18:1(9Z)/18:1(9Z)/22:5(4Z,7Z,10Z,13Z,16Z)/20:4(5Z,8Z,11Z,14Z)) (SMP29073); Cardiolipin Biosynthesis CL(18:1(9Z)/18:1(9Z)/22:5(4Z,7Z,10Z,13Z,16Z)/22:5(4Z,7Z,10Z,13Z,16Z)) (SMP29074); Cardiolipin Biosynthesis CL(18:1(9Z)/18:1(9Z)/22:5(4Z,7Z,10Z,13Z,16Z)/22:5(7Z,10Z,13Z,16Z,19Z)) (SMP29075); Cardiolipin Biosynthesis CL(18:1(9Z)/18:1(9Z)/22:5(4Z,7Z,10Z,13Z,16Z)/22:6(4Z,7Z,10Z,13Z,16Z,19Z)) (SMP29076); Cardiolipin Biosynthesis CL(18:1(9Z)/18:1(9Z)/22:5(7Z,10Z,13Z,16Z,19Z)/16:0) (SMP29077); Cardiolipin Biosynthesis CL(18:1(9Z)/18:1(9Z)/22:5(7Z,10Z,13Z,16Z,19Z)/16:1(9Z)) (SMP29078); Cardiolipin Biosynthesis CL(18:1(9Z)/18:1(9Z)/22:5(7Z,10Z,13Z,16Z,19Z)/18:0) (SMP29079); Cardiolipin Biosynthesis CL(18:1(9Z)/18:1(9Z)/22:5(7Z,10Z,13Z,16Z,19Z)/18:1(11Z)) (SMP29080); Cardiolipin Biosynthesis CL(18:1(9Z)/18:1(9Z)/22:5(7Z,10Z,13Z,16Z,19Z)/18:1(9Z)) (SMP29081); Cardiolipin Biosynthesis CL(18:1(9Z)/18:1(9Z)/22:5(7Z,10Z,13Z,16Z,19Z)/18:2(9Z,12Z)) (SMP29082); Cardiolipin Biosynthesis CL(18:1(9Z)/18:1(9Z)/22:5(7Z,10Z,13Z,16Z,19Z)/20:4(5Z,8Z,11Z,14Z)) (SMP29083); Cardiolipin Biosynthesis CL(18:1(9Z)/18:1(9Z)/22:5(7Z,10Z,13Z,16Z,19Z)/22:5(4Z,7Z,10Z,13Z,16Z)) (SMP29084); Cardiolipin Biosynthesis CL(18:1(9Z)/18:1(9Z)/22:5(7Z,10Z,13Z,16Z,19Z)/22:5(7Z,10Z,13Z,16Z,19Z)) (SMP29085); Cardiolipin Biosynthesis CL(18:1(9Z)/18:1(9Z)/22:5(7Z,10Z,13Z,16Z,19Z)/22:6(4Z,7Z,10Z,13Z,16Z,19Z)) (SMP29086); Cardiolipin Biosynthesis CL(18:1(9Z)/18:1(9Z)/22:6(4Z,7Z,10Z,13Z,16Z,19Z)/16:0) (SMP29087); Cardiolipin Biosynthesis CL(18:1(9Z)/18:1(9Z)/22:6(4Z,7Z,10Z,13Z,16Z,19Z)/16:1(9Z)) (SMP29088); Cardiolipin Biosynthesis CL(18:1(9Z)/18:1(9Z)/22:6(4Z,7Z,10Z,13Z,16Z,19Z)/18:0) (SMP29089); Cardiolipin Biosynthesis CL(18:1(9Z)/18:1(9Z)/22:6(4Z,7Z,10Z,13Z,16Z,19Z)/18:1(11Z)) (SMP29090); Cardiolipin Biosynthesis CL(18:1(9Z)/18:1(9Z)/22:6(4Z,7Z,10Z,13Z,16Z,19Z)/18:1(9Z)) (SMP29091); Cardiolipin Biosynthesis CL(18:1(9Z)/18:1(9Z)/22:6(4Z,7Z,10Z,13Z,16Z,19Z)/18:2(9Z,12Z)) (SMP29092); Cardiolipin Biosynthesis CL(18:1(9Z)/18:1(9Z)/22:6(4Z,7Z,10Z,13Z,16Z,19Z)/20:4(5Z,8Z,11Z,14Z)) (SMP29093); Cardiolipin Biosynthesis CL(18:1(9Z)/18:1(9Z)/22:6(4Z,7Z,10Z,13Z,16Z,19Z)/22:5(4Z,7Z,10Z,13Z,16Z)) (SMP29094); Cardiolipin Biosynthesis CL(18:1(9Z)/18:1(9Z)/22:6(4Z,7Z,10Z,13Z,16Z,19Z)/22:5(7Z,10Z,13Z,16Z,19Z)) (SMP29095); Cardiolipin Biosynthesis CL(18:1(9Z)/18:1(9Z)/22:6(4Z,7Z,10Z,13Z,16Z,19Z)/22:6(4Z,7Z,10Z,13Z,16Z,19Z)) (SMP29096); Cardiolipin Biosynthesis CL(18:1(9Z)/18:2(9Z,12Z)/18:1(9Z)/18:2(9Z,12Z)) (SMP29097); Cardiolipin Biosynthesis CL(18:1(9Z)/18:2(9Z,12Z)/18:1(9Z)/20:4(5Z,8Z,11Z,14Z)) (SMP29098); Cardiolipin Biosynthesis CL(18:1(9Z)/18:2(9Z,12Z)/18:1(9Z)/22:5(4Z,7Z,10Z,13Z,16Z)) (SMP29099); Cardiolipin Biosynthesis CL(18:1(9Z)/18:2(9Z,12Z)/18:1(9Z)/22:5(7Z,10Z,13Z,16Z,19Z)) (SMP29100); Cardiolipin Biosynthesis CL(18:1(9Z)/18:2(9Z,12Z)/18:1(9Z)/22:6(4Z,7Z,10Z,13Z,16Z,19Z)) (SMP29101); Cardiolipin Biosynthesis CL(18:1(9Z)/18:2(9Z,12Z)/18:2(9Z,12Z)/16:0) (SMP29102); Cardiolipin Biosynthesis CL(18:1(9Z)/18:2(9Z,12Z)/18:2(9Z,12Z)/16:1(9Z)) (SMP29103); Cardiolipin Biosynthesis CL(18:1(9Z)/18:2(9Z,12Z)/18:2(9Z,12Z)/18:0) (SMP29104); Cardiolipin Biosynthesis CL(18:1(9Z)/18:2(9Z,12Z)/18:2(9Z,12Z)/18:1(11Z)) (SMP29105); Cardiolipin Biosynthesis CL(18:1(9Z)/18:2(9Z,12Z)/18:2(9Z,12Z)/18:1(9Z)) (SMP29106); Cardiolipin Biosynthesis CL(18:1(9Z)/18:2(9Z,12Z)/18:2(9Z,12Z)/18:2(9Z,12Z)) (SMP29107); Cardiolipin Biosynthesis CL(18:1(9Z)/18:2(9Z,12Z)/18:2(9Z,12Z)/20:4(5Z,8Z,11Z,14Z)) (SMP29108); Cardiolipin Biosynthesis CL(18:1(9Z)/18:2(9Z,12Z)/18:2(9Z,12Z)/22:5(4Z,7Z,10Z,13Z,16Z)) (SMP29109); Cardiolipin Biosynthesis CL(18:1(9Z)/18:2(9Z,12Z)/18:2(9Z,12Z)/22:5(7Z,10Z,13Z,16Z,19Z)) (SMP29110); Cardiolipin Biosynthesis CL(18:1(9Z)/18:2(9Z,12Z)/18:2(9Z,12Z)/22:6(4Z,7Z,10Z,13Z,16Z,19Z)) (SMP29111); Cardiolipin Biosynthesis CL(18:1(9Z)/18:2(9Z,12Z)/20:4(5Z,8Z,11Z,14Z)/18:1(11Z)) (SMP29112)

Protein: Glycerol-3-phosphate acyltransferase 1, mitochondrial (gene GPAM, UniProt Q9HCL2, HMDBP00838, locus 10q25.2); also called GPAT-1 (part 9 of 163)